AGORA2 Varibaculum cambriense DSM 15806: Vitamin B6 metabolism
Organism: Varibaculum cambriense DSM 15806
7 reactions and 6 genes.

reaction | equation | compartment | EC | gene rule | PMID
Erythrose 4-phosphate dehydrogenase | D-Erythrose 4-phosphate + H2O + NAD+ ⇌ 4-Phospho-D-erythronate + 2 H+ + NADH | cytosol | 1.2.1.72 | g.207318.CDS.1530 | -
Pyridoxine biosynthesis glutamine amidotransferase | Glyceraldehyde 3-phosphate + L-glutamine + D-ribulose 5-phosphate(2-) → L-glutamate + 3 H2O + H+ + phosphate + Pyridoxal 5-phosphate | cytosol | 2.4.2.- | g.207318.CDS.420 or g.207318.CDS.645 | -
O-Phospho-4-hydroxy-L-threonine:2-oxoglutarate aminotransferase | L-glutamate + 2-Oxo-3-hydroxy-4-phosphobutanoate ⇌ 2-Oxoglutarate + O-Phospho-4-hydroxy-L-threonine | cytosol | 2.6.1.52 | g.207318.CDS.436 | -
4-Hydroxy-L-threonine synthase | H2O + O-Phospho-4-hydroxy-L-threonine → 4-Hydroxy-L-threonine + phosphate | cytosol | 4.2.3.1 | g.207318.CDS.915 | -
Pyridoxamine Kinase | ATP + Pyridoxamine → ADP + H+ + Pyridoxamine 5-phosphate | cytosol | 2.7.1.35 | g.207318.CDS.433 | -
Pyridoxal Kinase | ATP + Pyridoxal → ADP + H+ + Pyridoxal 5-phosphate | cytosol | 2.7.1.35 | g.207318.CDS.433 | -
Pyridoxine Kinase | ATP + Pyridoxine → ADP + H+ + Pyridoxine 5-phosphate | cytosol | 2.7.1.35 | g.207318.CDS.433 | -

Genes: g.207318.CDS.915, g.207318.CDS.1530, g.207318.CDS.436, g.207318.CDS.420, g.207318.CDS.645, g.207318.CDS.433